249188.3 (emmamglass/ProbioticsAndWomensHealth): Pyruvate metabolism
Organism: Parahaemophilus pittmaniae
8 reactions and 13 genes.
The model file names no subsystems; reactions are grouped by the subsystem or pathway that their identifiers have in BiGG, VMH, KEGG or MetaCyc, so a group may be only a fragment of its pathway.
The model names genes by KEGG entries, such as hpit:NCTC13334_01941. These are probably homologs, not this organism's own genes.

1. Glyoxalase Ii, EC 3.1.2.6
   (R)-S-Lactoylglutathione + H2O <=> GSH + H+ + D-Lactate  (cytosol)
   Genes: hpit:NCTC13334_01941 or hpit:NCTC13334_01751 or sht:KO02_11535

2. (R)-S-Lactoylglutathione methylglyoxal-lyase (isomerizing), EC 4.4.1.5
   (R)-S-Lactoylglutathione <=> 2-Oxopropanal + GSH  (cytosol)
   Genes: hpit:NCTC13334_01062

3. D-Lactate Dehydrogenase, EC 1.1.1.28
   D-Lactate + NAD <=> NADH + Pyruvate + H+  (cytosol)
   Genes: hpit:NCTC13334_01159 or hpit:NCTC13334_01776

4. Pyruvate Formate Lyase, EC 2.3.1.54
   Pyruvate + CoA <=> Acetyl-CoA + Formate  (cytosol)
   Genes: bhud:A6A11_07110 or hpit:NCTC13334_00309

5. NTP:pyruvate O2-phosphotransferase, EC 2.7.1.40
   NTP + Pyruvate <=> NDP + Phosphoenolpyruvate + H+  (cytosol)
   Genes: hpit:NCTC13334_01808

6. Phosphoenolpyruvate Carboxylase, EC 4.1.1.31
   H2O + CO2 + Phosphoenolpyruvate <=> Phosphate + Oxaloacetate + H+  (cytosol)
   Genes: hpit:NCTC13334_01698

7. Malate Dehydrogenase (Oxaloacetate Decarboxylating) (Nadp+), EC 1.1.1.40
   NADP + L-Malate <=> NADPH + CO2 + Pyruvate  (cytosol)
   Genes: hpit:NCTC13334_01890

8. Acylphosphatase, EC 3.6.1.7
   Acetylphosphate + H2O => Phosphate + Acetate + H+  (cytosol)
   Genes: pecq:AD017_30410 or hpit:NCTC13334_01671